AGORA2 Vibrio mimicus VM573: Fatty acid oxidation
Organism: Vibrio mimicus VM573
13 reactions and 19 genes.

- Acetyl-CoA + Butanoyl-CoA <-> 3-Oxohexanoyl-CoA + Coenzyme A in the cytosol. acetyl-CoA C-acyltransferase (butanoyl-CoA) (r) (EC 2.3.1.16), encoded by (WP_000412010.1 or WP_001099258.1 or WP_000517917.1 or VMD_RS08870 or VMD_RS13600 or VMD_RS03320) or (VMD_RS03320 or VMD_RS08870 or VMD_RS13600). MetaNetX MNXR343.
- Acetyl-CoA + Hexanoyl-CoA (n-C6:0CoA) <-> 3-Oxooctanoyl-CoA + Coenzyme A in the cytosol. acetyl-CoA C-acyltransferase (hexanoyl-CoA) (r) (EC 2.3.1.16), encoded by WP_000517917.1 or WP_001099258.1 or WP_000412010.1 or VMD_RS03320 or VMD_RS13600 or VMD_RS08870. MetaNetX MNXR344.
- Acetyl-CoA + Octanoyl-CoA (n-C8:0CoA) <-> 3-Oxodecanoyl-CoA + Coenzyme A in the cytosol. acetyl-CoA C-acyltransferase (octanoyl-CoA) (r) (EC 2.3.1.16), encoded by VMD_RS08870 or VMD_RS13600 or VMD_RS03320 or WP_000412010.1 or WP_001099258.1 or WP_000517917.1. MetaNetX MNXR345.
- Acetyl-CoA + Decanoyl-CoA (n-C10:0CoA) <-> 3-Oxododecanoyl-CoA + Coenzyme A in the cytosol. acetyl-CoA C-acyltransferase (decanoyl-CoA) (r) (EC 2.3.1.16), encoded by WP_000412010.1 or WP_000517917.1 or WP_001099258.1 or VMD_RS08870 or VMD_RS13600 or VMD_RS03320. MetaNetX MNXR346.
- Acetyl-CoA + Dodecanoyl-CoA (n-C12:0CoA) <-> 3-Oxotetradecanoyl-CoA + Coenzyme A in the cytosol. acetyl-CoA C-acyltransferase (dodecanoyl-CoA) (r) (EC 2.3.1.16), encoded by WP_001099258.1 or WP_000517917.1 or WP_000412010.1 or VMD_RS03320 or VMD_RS13600 or VMD_RS08870. MetaNetX MNXR347.
- Acetyl-CoA + Tetradecanoyl-CoA (n-C14:0CoA) <-> 3-oxopalmitoyl-CoA(4-) + Coenzyme A in the cytosol. acetyl-CoA C-acyltransferase (tetradecanoyl-CoA) (r) (EC 2.3.1.16), encoded by VMD_RS03320 or VMD_RS13600 or VMD_RS08870 or WP_000517917.1 or WP_001099258.1 or WP_000412010.1. MetaNetX MNXR348.
- Water + O-Acylcarnitine <-> R total + L-Carnitine + proton in the cytosol. O-Acylcarnitine acylhydrolase, encoded by WP_000164631.1 or WP_000607055.1.
- acyl carrier protein + Acetyl-CoA <-> Acetyl-ACP + Coenzyme A in the cytosol. Acetyl Coenzyme A Acp Transacylase (EC 2.3.1.38), encoded by (VMD_RS05075 or VMD_RS11605) and VMD_RS11585. MetaNetX MNXR35617.
- (S)-3-Hydroxyacyl-CoA + Nicotinamide adenine dinucleotide <-> 3-Oxoacyl-CoA + proton + Nicotinamide adenine dinucleotide - reduced in the cytosol. (3S)-3-Hydroxyacyl-CoA:NAD+ oxidoreductase, encoded by VMD_RS08875 or VMD_RS03325.
- Nicotinamide adenine dinucleotide phosphate + (R)-3-Hydroxyacyl-CoA <-> 3-Oxoacyl-CoA + proton + Nicotinamide adenine dinucleotide phosphate - reduced in the cytosol. (3R)-3-Hydroxyacyl-CoA:NADP+ oxidoreductase, encoded by VMD_RS13595.
- (9Z,11E,14Z)-(13S)-13-Hydroperoxyoctadeca-9,11,14-trienoic acid <-> (9Z,15Z)-(13S)-12,13-Epoxyoctadeca-9,11,15-trienoic acid + Water in the cytosol. (9Z,11E,15Z)-(13S)-hydroperoxyoctadeca-9,11,15-trienoate 12,13-hydro-lyase [(9Z,15Z)-(13S)-12,13-epoxyoctadeca-9,11,15-trienoate... <Preview truncated at 128 characters>, encoded by WP_000883435.1.
- acyl carrier protein + Malonyl-CoA <-> Coenzyme A + Malonyl-[acyl-carrier protein] in the cytosol. Malonyl Coenzyme A-Acp Transacylase (EC 2.3.1.85), encoded by VMD_RS11600 or WP_000032629.1. MetaNetX MNXR35619.
- O2 + Palmitoyl-CoA (n-C16:0CoA) + All-trans-Retinol -> Retinyl Palmitate + Coenzyme A + Water in the cytosol. Palmitoyl-CoA:retinol O-acyltransferase, encoded by WP_000091714.1 or VMD_RS09210.